Cardiolipin Biosynthesis CL(a-13:0/i-12:0/i-16:0/a-13:0) (SMP0045437, PW046343)

Organism: Homo sapiens
Category: Metabolite Pathway / Disease

Summary:
Cardiolipin (CL) is an important component of the inner mitochondrial membrane where it constitutes about 20% of the total lipid composition. It is essential for the optimal function of numerous enzymes that are involved in mitochondrial energy metabolism. (Wikipedia) Cardiolipin biosynthesis occurs mainly in the mitochondria, but there also exists an alternative synthesis route for CDP-diacylglycerol that takes place in the endoplasmic reticulum. This second route may supplement this pathway. All membrane-localized enzymes are coloured dark green in the image. First, dihydroxyacetone phosphate (or glycerone phosphate) from glycolysis is used by the cytosolic enzyme glycerol-3-phosphate dehydrogenase [NAD(+)] to synthesize sn-glycerol 3-phosphate. Second, the mitochondrial outer membrane enzyme glycerol-3-phosphate acyltransferase esterifies an acyl-group to the sn-1 position of sn-glycerol 3-phosphate to form 1-acyl-sn-glycerol 3-phosphate (lysophosphatidic acid or LPA). Third, the enzyme 1-acyl-sn-glycerol-3-phosphate acyltransferase converts LPA into phosphatidic acid (PA or 1,2-diacyl-sn-glycerol 3-phosphate) by esterifying an acyl-group to the sn-2 position of the glycerol backbone. PA is then transferred to the inner mitochondrial membrane to continue cardiolipin synthesis. Fourth, magnesium-dependent phosphatidate cytidylyltransferase catalyzes the conversion of PA into CDP-diacylglycerol. Fifth, CDP-diacylglycerol--glycerol-3-phosphate 3-phosphatidyltransferase synthesizes phosphatidylglycerophosphate (PGP). Sixth, phosphatidylglycerophosphatase and protein-tyrosine phosphatase dephosphorylates PGP to form phosphatidylglycerol (PG). Last, cardiolipin synthase catalyzes the synthesis of cardiolipin by transferring a phosphatidyl group from a second CDP-diacylglycerol to PG. It requires a divalent metal cation cofactor. Newly synthesized cardiolipins undergo remodeling, a process carried out by the enzyme tafazzin. A mutated tafazzin gene disrupts this post-synthetic remodeling and causes Barth syndrome (BTHS), an X-linked human disease (PMID: 16973164). BTHS patients seem to lack acyl specificity and consequently, many potential cardiolipin species can exist (PMID: 16226238).

Steps:
1. NADH + Dihydroxyacetone phosphate + Hydrogen Ion => NAD + Glycerol 3-phosphate; enzyme: Glycerol-3-phosphate dehydrogenase [NAD(+)], cytoplasmic (GPD1)
2. Anteisotridecanoyl-CoA + Glycerol 3-phosphate => Coenzyme A + LPA(a-13:0/0:0); enzyme: Glycerol-3-phosphate acyltransferase 1, mitochondrial (GPAM)
3. Isododecanoyl-CoA + LPA(a-13:0/0:0) => Coenzyme A + PA(a-13:0/i-12:0); enzyme: 1-acyl-sn-glycerol-3-phosphate acyltransferase epsilon (AGPAT5)
4. PA(a-13:0/i-12:0) + Cytidine triphosphate => CDP-DG(a-13:0/i-12:0) + Pyrophosphate; enzyme: Phosphatidate cytidylyltransferase 2 (CDS2); EC 2.7.7.41
5. CDP-DG(a-13:0/i-12:0) + Glycerol 3-phosphate => Cytidine monophosphate + PGP(a-13:0/i-12:0); enzyme: CDP-diacylglycerol--glycerol-3-phosphate 3-phosphatidyltransferase, mitochondrial (PGS1); EC 2.7.8.5
6. Water + PGP(a-13:0/i-12:0) => PG(a-13:0/i-12:0) + Phosphate; enzyme: Phosphatidylglycerophosphatase and protein-tyrosine phosphatase 1 (PTPMT1)
7. PG(a-13:0/i-12:0) + CDP-DG(i-16:0/a-13:0) => Cytidine monophosphate + CL(a-13:0/i-12:0/i-16:0/a-13:0); enzyme: Cardiolipin synthase (CRLS1)

Linked pathways:
Glycolysis via Dihydroxyacetone phosphate

Proteins:
Phosphatidate cytidylyltransferase 2 (CDS2, O95674); Cardiolipin synthase (CRLS1, Q9UJA2); CDP-diacylglycerol--glycerol-3-phosphate 3-phosphatidyltransferase, mitochondrial (PGS1, Q32NB8); Glycerol-3-phosphate acyltransferase 1, mitochondrial (GPAM, Q9HCL2); Glycerol-3-phosphate dehydrogenase [NAD(+)], cytoplasmic (GPD1, P21695); Phosphatidylglycerophosphatase and protein-tyrosine phosphatase 1 (PTPMT1, Q8WUK0); 1-acyl-sn-glycerol-3-phosphate acyltransferase epsilon (AGPAT5, Q9NUQ2)

Metabolites:
Anteisotridecanoyl-CoA; CDP-DG(a-13:0/i-12:0); CDP-DG(i-16:0/a-13:0); CL(a-13:0/i-12:0/i-16:0/a-13:0); Coenzyme A; Cytidine monophosphate; Cytidine triphosphate; Dihydroxyacetone phosphate; Glycerol 3-phosphate; Hydrogen Ion; Isododecanoyl-CoA; LPA(a-13:0/0:0); NAD; NADH; PA(a-13:0/i-12:0); PG(a-13:0/i-12:0); PGP(a-13:0/i-12:0); Phosphate; Pyrophosphate; Water

References:
PMID 16678169, PMID 21173190, PMID 22409430, PMID 18238778, PMID 16460752, PMID 24549054, PMID 7772607, PMID 14702039, PMID 17974005